# Nicotinate and nicotinamide metabolism - Rhizobium leguminosarum bv. trifolii WSM1689
KEGG pathway rlb00760
Organism: Rhizobium leguminosarum bv. trifolii WSM1689 (Prokaryotes > Bacteria > Alphaproteobacteria > Rhizobium)
Projected from a reference pathway through KEGG orthologs, so not all of it need apply to this organism.
Class: Metabolism > Metabolism of cofactors and vitamins

[NAD biosynthesis, aspartate => quinolinate => NAD (module M00115, complete in this genome)]
1) L-Aspartate => Iminoaspartate. L-Aspartate + Oxygen <=> Iminoaspartate + Hydrogen peroxide (R00481, EC 1.4.3.16). Catalysed by L-aspartate oxidase: RLEG3_05680.
2) Iminoaspartate => Quinolinate. Quinolinate + 2 H2O + Orthophosphate <=> Iminoaspartate + Glycerone phosphate (R04292, EC 2.5.1.72). Catalysed by quinolinate synthase: RLEG3_05685.
3) Quinolinate => Nicotinate D-ribonucleotide. Nicotinate D-ribonucleotide + Diphosphate + CO2 <=> Quinolinate + 5-Phospho-alpha-D-ribose 1-diphosphate (R03348, EC 2.4.2.19). Catalysed by nicotinate-nucleotide pyrophosphorylase (carboxylating): RLEG3_05675.
4) Nicotinate D-ribonucleotide <=> Deamino-NAD+. ATP + Nicotinate D-ribonucleotide <=> Diphosphate + Deamino-NAD+ (R03005, EC 2.7.7.18). Catalysed by nicotinate-nucleotide adenylyltransferase: RLEG3_31990.
5) Deamino-NAD+ => NAD+. ATP + Deamino-NAD+ + Ammonia <=> AMP + Diphosphate + NAD+ (R00189, EC 6.3.1.5). Catalysed by NAD+ synthase: RLEG3_15190, RLEG3_21740.

[Further reactions]
  Maleic acid <=> Fumarate (R01087, EC 5.2.1.1). Catalysed by maleate isomerase: RLEG3_09325.
  Succinate semialdehyde => Succinate. Succinate semialdehyde + NAD+ + H2O <=> Succinate + NADH + H+ (R00713, EC 1.2.1.16). Catalysed by succinate-semialdehyde dehydrogenase / glutarate-semialdehyde dehydrogenase: gabD (RLEG3_01595), RLEG3_08215, gabD (RLEG3_08345), gabD (RLEG3_32780).
  Succinate semialdehyde => Succinate. Succinate semialdehyde + NADP+ + H2O <=> Succinate + NADPH + H+ (R00714, EC 1.2.1.16, 1.2.1.79). Catalysed by succinate-semialdehyde dehydrogenase / glutarate-semialdehyde dehydrogenase: gabD, RLEG3_08215.
  Nicotinate D-ribonucleotide <=> Nicotinate. Nicotinate D-ribonucleotide + Diphosphate + ADP + Orthophosphate <=> Nicotinate + 5-Phospho-alpha-D-ribose 1-diphosphate + ATP + H2O + H+ (R01724, EC 6.3.4.21). Catalysed by nicotinate phosphoribosyltransferase: RLEG3_33430.
  Nicotinate D-ribonucleotide => Nicotinate D-ribonucleoside. Nicotinate D-ribonucleotide + H2O <=> Nicotinate D-ribonucleoside + Orthophosphate (R03346, EC 3.1.3.5). Catalysed by 5'/3'-nucleotidase: RLEG3_18840; 5'-nucleotidase / UDP-sugar diphosphatase: RLEG3_29080.
  Nicotinate D-ribonucleoside <=> Nicotinate. Nicotinate D-ribonucleoside + Orthophosphate <=> Nicotinate + alpha-D-Ribose 1-phosphate + H+ (R02295, EC 2.4.2.1). Catalysed by purine-nucleoside phosphorylase: RLEG3_33485.
  Deamino-NAD+ => Nicotinate D-ribonucleotide. Deamino-NAD+ + H2O <=> AMP + Nicotinate D-ribonucleotide (R03004, EC 3.6.1.22, 3.6.1.9). Catalysed by NAD+ diphosphatase: RLEG3_33155; nucleoside triphosphate diphosphatase: RLEG3_19585.
  Nicotinamide => Nicotinate. Nicotinamide + H2O <=> Nicotinate + Ammonia (R01268, EC 3.5.1.19). Catalysed by nicotinamidase/pyrazinamidase: RLEG3_24710.
  NAD+ => Nicotinamide D-ribonucleotide. NAD+ + H2O <=> AMP + Nicotinamide D-ribonucleotide (R00103, EC 3.6.1.22, 3.6.1.9). Catalysed by NAD+ diphosphatase: RLEG3_33155; nucleoside triphosphate diphosphatase: RLEG3_19585.
  Nicotinamide D-ribonucleotide <=> NAD+. ATP + Nicotinamide D-ribonucleotide <=> Diphosphate + NAD+ (R00137, EC 2.7.7.18). Catalysed by nicotinate-nucleotide adenylyltransferase: RLEG3_31990.
  NAD+ => NADP+. ATP + NAD+ <=> ADP + NADP+ (R00104, EC 2.7.1.23). Catalysed by NAD+ kinase: RLEG3_17430.
  NAD+ <=> NADP+. NADPH + NAD+ <=> NADP+ + NADH (R00112, EC 1.6.1.1). Catalysed by NAD(P) transhydrogenase: RLEG3_18940.
  NAD+ <=> NADP+. NADPH + NAD+ + H+ <=> NADP+ + NADH + H+ (R13176, EC 7.1.1.1). Catalysed by proton-translocating NAD(P)+ transhydrogenase subunit alpha: RLEG3_29405, RLEG3_29410; proton-translocating NAD(P)+ transhydrogenase subunit beta: RLEG3_29400.
  Nicotinamide D-ribonucleotide => Nicotinate D-ribonucleotide. Nicotinamide D-ribonucleotide + H2O <=> Nicotinate D-ribonucleotide + Ammonia (R02322, EC 3.5.1.42). Catalysed by nicotinamide-nucleotide amidase: RLEG3_19515.
  Nicotinamide D-ribonucleotide => Nicotinamide-beta-riboside. Nicotinamide D-ribonucleotide + H2O <=> Nicotinamide-beta-riboside + Orthophosphate (R02323, EC 3.1.3.5). Catalysed by 5'/3'-nucleotidase: RLEG3_18840; 5'-nucleotidase / UDP-sugar diphosphatase: RLEG3_29080.
  Nicotinamide-beta-riboside <=> Nicotinamide. Nicotinamide-beta-riboside + Orthophosphate <=> Nicotinamide + alpha-D-Ribose 1-phosphate (R02294, EC 2.4.2.1). Catalysed by purine-nucleoside phosphorylase: RLEG3_33485.

[Compounds on the reference map, across all species]
NAD+; NADP+; Pyruvate; Succinate; L-Aspartate; Glycerone phosphate; Fumarate; Nicotinamide; Propanoate; Succinate semialdehyde; Nicotinate; 4-Aminobutanoate; Nicotinamide D-ribonucleotide; Nicotine; Deamino-NAD+; 2,3-Dimethylmaleate; 6-Hydroxynicotinate; (S)-6-Hydroxynicotine; 2,5-Dihydroxypyridine; Nicotinate D-ribonucleotide; 6-Hydroxypseudooxynicotine; Maleic acid; Maleamate; Methylitaconate; 1-Methylnicotinamide; 2-Methyleneglutarate; (R)-6-Hydroxynicotine; 2,6-Dihydroxypyridine; Nicotinamide-beta-riboside; 2,3,6-Trihydroxypyridine; (2R,3S)-2,3-Dimethylmalate; Quinolinate; 6-Oxo-1,4,5,6-tetrahydronicotinate; Nicotinurate; Iminoaspartate; Nicotinate D-ribonucleoside; N1-Methyl-2-pyridone-5-carboxamide; N1-Methyl-4-pyridone-5-carboxamide; 1-Methylpyrrolinium; 2,6-Dihydroxynicotinate; 2,6-Dihydroxypseudooxynicotine; 4-Methylaminobutyrate; 2,6-Dihydroxy-N-methylmyosmine; Blue pigment; 2-Formylglutarate; (R)-Nicotine; (S)-2-(Hydroxymethyl)glutarate; N-Formylmaleamic acid; 4-Oxo-1-(3-pyridyl)-1-butanone; 3-Succinoylpyridine; 6-Hydroxy-3-succinoylpyridine; Pseudooxynicotine; 3,3'-Bipyridine-2,2',5,5',6,6'-hexol; 5-(N-Methyl-4,5-dihydro-1H-pyrrol-2-yl)pyridin-2-ol; N-Methylmyosmine

[Modules complete in this genome]
  NAD biosynthesis, aspartate => quinolinate => NAD (M00115)

[Related pathways]
  Citrate cycle (TCA cycle); Alanine, aspartate and glutamate metabolism; Tryptophan metabolism; Pyruvate metabolism; C5-Branched dibasic acid metabolism
